Pathway: Carbon metabolism - Dendrobium catenatum
KEGG pathway dct01200
Organism: Dendrobium catenatum (Eukaryotes > Plants > Monocots > Orchid family)
The steps and any description are KEGG's general ones. This genome's genes are matched to them by orthology.
Class: Pathway map

Carbon metabolism is the most basic aspect of life. This map presents an overall view of central carbon metabolism, where the number of carbons is shown for each compound denoted by a circle, excluding a cofactor (CoA, CoM, THF, or THMPT) that is replaced by an asterisk. The map contains carbon utilization pathways of glycolysis (map00010), pentose phosphate pathway (map00030), and citrate cycle (map00020), and six known carbon fixation pathways (map00710 and map00720) as well as some pathways of methane metabolism (map00680). The six carbon fixation pathways are: (1) reductive pentose phosphate cycle (Calvin cycle) in plants and cyanobacteria that perform oxygenic photosynthesis, (2) reductive citrate cycle in photosynthetic green sulfur bacteria and some chemolithoautotrophs, (3) 3-hydroxypropionate bi-cycle in photosynthetic green nonsulfur bacteria, two variants of 4-hydroxybutyrate pathways in Crenarchaeota called (4) hydroxypropionate-hydroxybutyrate cycle and (5) dicarboxylate-hydroxybutyrate cycle, and (6) reductive acetyl-CoA pathway in methanogenic bacteria.

Reductive pentose phosphate cycle (Calvin cycle) (module M00165, complete in this genome)
(1) CO2 + D-Ribulose 1,5-bisphosphate => 3-Phospho-D-glycerate. D-Ribulose 1,5-bisphosphate + CO2 + H2O <=> 2 3-Phospho-D-glycerate (R00024, EC 4.1.1.39). Catalysed by ribulose-bisphosphate carboxylase large chain: 110095737, rbcL (36482811); ribulose-bisphosphate carboxylase small chain: 110093044, 110109052, 110109053.
(2) 3-Phospho-D-glycerate <=> 3-Phospho-D-glyceroyl phosphate. ATP + 3-Phospho-D-glycerate <=> ADP + 3-Phospho-D-glyceroyl phosphate (R01512, EC 2.7.2.3). Catalysed by phosphoglycerate kinase: 110096589, 110098427, 110102223, 110112229.
(3) 3-Phospho-D-glyceroyl phosphate <=> D-Glyceraldehyde 3-phosphate. D-Glyceraldehyde 3-phosphate + Orthophosphate + NAD+ <=> 3-Phospho-D-glyceroyl phosphate + NADH + H+ (R01061, EC 1.2.1.12). Catalysed by glyceraldehyde 3-phosphate dehydrogenase (phosphorylating): 110096685, 110109552. Alternatively: D-Glyceraldehyde 3-phosphate + Orthophosphate + NADP+ <=> 3-Phospho-D-glyceroyl phosphate + NADPH + H+ (R01063, EC 1.2.1.13). Catalysed by glyceraldehyde-3-phosphate dehydrogenase (NADP+) (phosphorylating): 110100469, 110101371.
(4) D-Glyceraldehyde 3-phosphate <=> Glycerone phosphate (R01015, EC 5.3.1.1). Catalysed by triosephosphate isomerase (TIM): 110099935, 110104302, 110108890.
(5) D-Glyceraldehyde 3-phosphate + Glycerone phosphate <=> D-Fructose 1,6-bisphosphate. D-Fructose 1,6-bisphosphate <=> Glycerone phosphate + D-Glyceraldehyde 3-phosphate (R01068, EC 4.1.2.13). Catalysed by fructose-bisphosphate aldolase, class I: 110097108, 110097201, 110104806, 110107472, 110114646.
(6) D-Fructose 1,6-bisphosphate => D-Fructose 6-phosphate. D-Fructose 1,6-bisphosphate + H2O <=> D-Fructose 6-phosphate + Orthophosphate (R00762, EC 3.1.3.11). Catalysed by fructose-1,6-bisphosphatase I: 110101208, 110103117, 110114107.
(7) D-Fructose 6-phosphate + D-Glyceraldehyde 3-phosphate <=> D-Erythrose 4-phosphate + D-Xylulose 5-phosphate (R01067, EC 2.2.1.1). Catalysed by transketolase: 110100579, 110106790, 110115773.
(8) D-Erythrose 4-phosphate + Glycerone phosphate => Sedoheptulose 1,7-bisphosphate. Sedoheptulose 1,7-bisphosphate <=> Glycerone phosphate + D-Erythrose 4-phosphate (R01829, EC 4.1.2.13). Catalysed by fructose-bisphosphate aldolase, class I: 110097108, 110097201, 110104806, 110107472, 110114646.
(9) From the product of step 7: D-Erythrose 4-phosphate + D-Fructose 6-phosphate <=> Sedoheptulose 7-phosphate + D-Glyceraldehyde 3-phosphate. Sedoheptulose 7-phosphate + D-Glyceraldehyde 3-phosphate <=> D-Erythrose 4-phosphate + D-Fructose 6-phosphate (R08575, EC 2.2.1.2). Catalysed by transaldolase: 110096380, 110114914.
(10) From the product of step 8: Sedoheptulose 1,7-bisphosphate => Sedoheptulose 7-phosphate. Sedoheptulose 1,7-bisphosphate + H2O <=> Sedoheptulose 7-phosphate + Orthophosphate (R01845, EC 3.1.3.37). Catalysed by sedoheptulose-bisphosphatase: 110108454.
(11) Sedoheptulose 7-phosphate + D-Glyceraldehyde 3-phosphate <=> D-Ribose 5-phosphate + D-Xylulose 5-phosphate (R01641, EC 2.2.1.1). Catalysed by transketolase: 110100579, 110106790, 110115773.
(12) D-Ribose 5-phosphate <=> D-Ribulose 5-phosphate (R01056, EC 5.3.1.6). Catalysed by ribose 5-phosphate isomerase A: 110093699, 110098574, 110100592, 110103615.
(13) From the product of step 11: D-Xylulose 5-phosphate <=> D-Ribulose 5-phosphate. D-Ribulose 5-phosphate <=> D-Xylulose 5-phosphate (R01529, EC 5.1.3.1). Catalysed by ribulose-phosphate 3-epimerase: 110101448, 110108613.
(14) D-Ribulose 5-phosphate => D-Ribulose 1,5-bisphosphate. ATP + D-Ribulose 5-phosphate <=> ADP + D-Ribulose 1,5-bisphosphate (R01523, EC 2.7.1.19). Catalysed by phosphoribulokinase: 110115179.

Photorespiration (module M00532, complete in this genome)
(1) D-Ribulose 1,5-bisphosphate => 2-Phosphoglycolate + 3-Phospho-D-glycerate. D-Ribulose 1,5-bisphosphate + Oxygen <=> 3-Phospho-D-glycerate + 2-Phosphoglycolate (R03140, EC 4.1.1.39). Catalysed by ribulose-bisphosphate carboxylase large chain: 110095737, rbcL; ribulose-bisphosphate carboxylase small chain: 110093044, 110109052, 110109053.
(2) 2-Phosphoglycolate => Glycolate. 2-Phosphoglycolate + H2O <=> Glycolate + Orthophosphate (R01334, EC 3.1.3.18). Catalysed by phosphoglycolate phosphatase: 110094531, 110110171.
(3) Glycolate + Oxygen <=> Glyoxylate + Hydrogen peroxide (R00475, EC 1.1.3.15). Catalysed by (S)-2-hydroxy-acid oxidase: 110097286, 110103383, 110108141, 110116446.
(4) Hydrogen peroxide => Oxygen. 2 Hydrogen peroxide <=> Oxygen + 2 H2O (R00009, EC 1.11.1.6). Catalysed by catalase: 110095858, 110114360, 110114941.
(5) From the product of step 3: Glyoxylate + L-Glutamate => 2-Oxoglutarate + Glycine. Glycine + 2-Oxoglutarate <=> Glyoxylate + L-Glutamate (R00372, EC 2.6.1.4, 2.6.1.44). Catalysed by alanine-glyoxylate transaminase / (R)-3-amino-2-methylpropionate-pyruvate transaminase: 110112395, 110116619; alanine-glyoxylate transaminase / serine-glyoxylate transaminase / serine-pyruvate transaminase: 110092540; glutamate--glyoxylate aminotransferase: 110110983.
Alternative to step 5: Glyoxylate => Glycine. L-Alanine + Glyoxylate <=> Pyruvate + Glycine (R00369, EC 2.6.1.44). Catalysed by alanine-glyoxylate transaminase / (R)-3-amino-2-methylpropionate-pyruvate transaminase: 110112395, 110116619; alanine-glyoxylate transaminase / serine-glyoxylate transaminase / serine-pyruvate transaminase: 110092540; glutamate--glyoxylate aminotransferase: 110110983.
(6) Glycine => L-Serine. 5,10-Methylenetetrahydrofolate + Glycine + H2O <=> Tetrahydrofolate + L-Serine (R00945, EC 2.1.2.1). Catalysed by glycine hydroxymethyltransferase: 110100608, 110105641, 110114476, 110114684, 110116639.
(7) L-Serine + Glyoxylate <=> Hydroxypyruvate + Glycine (R00588, EC 2.6.1.45). Catalysed by alanine-glyoxylate transaminase / serine-glyoxylate transaminase / serine-pyruvate transaminase: 110092540.
(8) Hydroxypyruvate => D-Glycerate. D-Glycerate + NAD+ <=> Hydroxypyruvate + NADH + H+ (R01388, EC 1.1.1.29, 1.1.1.81). Catalysed by glycerate dehydrogenase: 110112846; glyoxylate/hydroxypyruvate reductase: 110112804. Alternatively: D-Glycerate + NADP+ <=> Hydroxypyruvate + NADPH + H+ (R01392, EC 1.1.1.79, 1.1.1.81). Catalysed by glyoxylate/hydroxypyruvate reductase: 110112804; glyoxylate/succinic semialdehyde reductase: 110097871.
(9) D-Glycerate => 3-Phospho-D-glycerate. ATP + D-Glycerate <=> ADP + 3-Phospho-D-glycerate (R01514, EC 2.7.1.31). Catalysed by D-glycerate 3-kinase: 110096698, 110115901.
(10) From the product of step 7: Glycine => Ammonia. Glycine + Tetrahydrofolate + NAD+ <=> 5,10-Methylenetetrahydrofolate + Ammonia + CO2 + NADH + H+ (R01221, EC 1.4.1.27). Catalysed by glycine cleavage system P protein (glycine dehydrogenase): 110110265; dihydrolipoyl dehydrogenase: 110095512, 110102387, 110102690; glycine cleavage system T protein (aminomethyltransferase): 110104055; glycine cleavage system H protein: 110092990, 110096402, 110113280.

Pentose phosphate pathway (Pentose phosphate cycle) (module M00004, complete in this genome)
(1) beta-D-Glucose 6-phosphate => D-Glucono-1,5-lactone 6-phosphate. beta-D-Glucose 6-phosphate + NADP+ <=> D-Glucono-1,5-lactone 6-phosphate + NADPH + H+ (R02736, EC 1.1.1.363, 1.1.1.49). Catalysed by glucose-6-phosphate 1-dehydrogenase: 110094568, 110104442, 110114956. Alternatively: beta-D-Glucose 6-phosphate + NAD+ <=> D-Glucono-1,5-lactone 6-phosphate + NADH + H+ (R10907, EC 1.1.1.363). Catalysed by glucose-6-phosphate 1-dehydrogenase: 110094568, 110104442, 110114956.
(2) D-Glucono-1,5-lactone 6-phosphate => 6-Phospho-D-gluconate. D-Glucono-1,5-lactone 6-phosphate + H2O <=> 6-Phospho-D-gluconate (R02035, EC 3.1.1.31). Catalysed by 6-phosphogluconolactonase: 110095598, 110096242, 110103355, 110114084.
(3) 6-Phospho-D-gluconate => D-Ribulose 5-phosphate. 6-Phospho-D-gluconate + NADP+ <=> D-Ribulose 5-phosphate + CO2 + NADPH + H+ (R01528, EC 1.1.1.44). Catalysed by 6-phosphogluconate dehydrogenase: 110115152, 110115606. Alternatively: 6-Phospho-D-gluconate + NAD+ <=> D-Ribulose 5-phosphate + CO2 + NADH + H+ (R10221, EC 1.1.1.343). Catalysed by 6-phosphogluconate dehydrogenase: 110115152, 110115606.
(4) D-Ribulose 5-phosphate <=> D-Xylulose 5-phosphate. Reaction R01529 (110101448, 110108613), as in step 13 of module M00165.
(5) From the product of step 3: D-Ribulose 5-phosphate <=> D-Ribose 5-phosphate. Reaction R01056 (110093699, 110098574, 110100592, 110103615), as in step 12 of module M00165.
(6) D-Ribose 5-phosphate + D-Xylulose 5-phosphate <=> Sedoheptulose 7-phosphate + D-Glyceraldehyde 3-phosphate. Reaction R01641 (110100579, 110106790, 110115773), as in step 11 of module M00165.
(7) Sedoheptulose 7-phosphate + D-Glyceraldehyde 3-phosphate <=> D-Erythrose 4-phosphate + D-Fructose 6-phosphate. Reaction R08575 (110096380, 110114914), as in step 9 of module M00165.
(8) D-Erythrose 4-phosphate + D-Xylulose 5-phosphate <=> D-Fructose 6-phosphate + D-Glyceraldehyde 3-phosphate. Reaction R01067 (110100579, 110106790, 110115773), as in step 7 of module M00165.
(9) D-Fructose 6-phosphate <=> alpha-D-Glucose 6-phosphate. alpha-D-Glucose 6-phosphate <=> D-Fructose 6-phosphate (R13199, EC 5.3.1.9). Catalysed by glucose-6-phosphate isomerase: 110097894, 110113166.
(10) alpha-D-Glucose 6-phosphate <=> beta-D-Glucose 6-phosphate (R02739, EC 5.3.1.9). Catalysed by glucose-6-phosphate isomerase: 110097894, 110113166.

Glycolysis (Embden-Meyerhof pathway), glucose => pyruvate (module M00001, complete in this genome)
(1) alpha-D-Glucose => alpha-D-Glucose 6-phosphate. ATP + alpha-D-Glucose <=> ADP + alpha-D-Glucose 6-phosphate (R01786, EC 2.7.1.1). Catalysed by hexokinase: 110095985, 110098503, 110105045, 110114236.
(2) alpha-D-Glucose 6-phosphate <=> D-Fructose 6-phosphate. Reaction R13199 (110097894, 110113166), as in step 9 of module M00004.
(3) D-Fructose 6-phosphate => D-Fructose 1,6-bisphosphate. ATP + D-Fructose 6-phosphate <=> ADP + D-Fructose 1,6-bisphosphate (R00756, EC 2.7.1.11). Catalysed by 6-phosphofructokinase 1: 110093006, 110094022, 110103119, 110105822, 110111292, 110112967.
(4) D-Fructose 1,6-bisphosphate <=> Glycerone phosphate + D-Glyceraldehyde 3-phosphate. Reaction R01068 (110097108, 110097201, 110104806, 110107472, 110114646), as in step 5 of module M00165.
(5) Glycerone phosphate <=> D-Glyceraldehyde 3-phosphate. Reaction R01015 (110099935, 110104302, 110108890), as in step 4 of module M00165.
(6) D-Glyceraldehyde 3-phosphate <=> 3-Phospho-D-glyceroyl phosphate. Reaction R01061 (110096685, 110109552), as in step 3 of module M00165. Alternatively: Reaction R01063 (110100469, 110101371), as in step 3 of module M00165.
(7) 3-Phospho-D-glyceroyl phosphate <=> 3-Phospho-D-glycerate. Reaction R01512 (110096589, 110098427, 110102223, 110112229), as in step 2 of module M00165.
(8) 3-Phospho-D-glycerate <=> 2-Phospho-D-glycerate. 2-Phospho-D-glycerate <=> 3-Phospho-D-glycerate (R01518, EC 5.4.2.11, 5.4.2.12). Catalysed by 2,3-bisphosphoglycerate-dependent phosphoglycerate mutase: 110105853; 2,3-bisphosphoglycerate-independent phosphoglycerate mutase: 110104563; 2,3-bisphosphoglycerate-dependent phosphoglycerate mutase: 110102974.
(9) 2-Phospho-D-glycerate <=> Phosphoenolpyruvate. 2-Phospho-D-glycerate <=> Phosphoenolpyruvate + H2O (R00658, EC 4.2.1.11). Catalysed by enolase 1/2/3: 110097543, 110100584, 110106793, 110113386.
(10) Phosphoenolpyruvate => Pyruvate. ATP + Pyruvate <=> ADP + Phosphoenolpyruvate (R00200, EC 2.7.1.40). Catalysed by pyruvate kinase: 110092321, 110094639, 110095575, 110096390, 110098230, 110110029, 110110096, 110112059, 110113497, 110113902, 110115777, 110115975.

Citrate cycle (TCA cycle, Krebs cycle) (module M00009, complete in this genome)
(1) Acetyl-CoA + Oxaloacetate <=> Citrate. Citrate + CoA <=> Acetyl-CoA + H2O + Oxaloacetate (R00351, EC 2.3.3.1). Catalysed by citrate synthase: 110093083, 110097853.
(2) Citrate => Isocitrate. Citrate <=> cis-Aconitate + H2O (R01325, EC 4.2.1.3). Catalysed by aconitate hydratase: 110096828, 110098866, 110106038, 110116767. Then: Isocitrate <=> cis-Aconitate + H2O (R01900, EC 4.2.1.3). Catalysed by aconitate hydratase: 110096828, 110098866, 110106038, 110116767. Alternatively: Citrate <=> Isocitrate (R01324, EC 4.2.1.3). Catalysed by aconitate hydratase: 110096828, 110098866, 110106038, 110116767.
(3) Isocitrate => 2-Oxoglutarate. Isocitrate + NADP+ <=> Oxalosuccinate + NADPH + H+ (R01899, EC 1.1.1.42). Catalysed by isocitrate dehydrogenase: 110092234, 110100741, 110108482. Then: Oxalosuccinate <=> 2-Oxoglutarate + CO2 (R00268, EC 1.1.1.42). Catalysed by isocitrate dehydrogenase: 110092234, 110100741, 110108482. Alternatively: Isocitrate + NADP+ <=> 2-Oxoglutarate + CO2 + NADPH + H+ (R00267, EC 1.1.1.42). Catalysed by isocitrate dehydrogenase: 110092234, 110100741, 110108482. Alternatively: Isocitrate + NAD+ <=> 2-Oxoglutarate + CO2 + NADH + H+ (R00709, EC 1.1.1.41). Catalysed by isocitrate dehydrogenase (NAD+): 110093215, 110102007, 110114030.
(4) 2-Oxoglutarate + Enzyme N6-(lipoyl)lysine => [Dihydrolipoyllysine-residue succinyltransferase] S-succinyldihydrolipoyllysine. 2-Oxoglutarate + Thiamin diphosphate <=> 3-Carboxy-1-hydroxypropyl-ThPP + CO2 (R00621, EC 1.2.4.2). Catalysed by 2-oxoglutarate dehydrogenase E1 component: 110091829. Then: 3-Carboxy-1-hydroxypropyl-ThPP + Enzyme N6-(lipoyl)lysine <=> [Dihydrolipoyllysine-residue succinyltransferase] S-succinyldihydrolipoyllysine + Thiamin diphosphate (R03316, EC 1.2.4.2). Catalysed by 2-oxoglutarate dehydrogenase E1 component: 110091829. Alternatively: 2-Oxoglutarate + Enzyme N6-(lipoyl)lysine <=> [Dihydrolipoyllysine-residue succinyltransferase] S-succinyldihydrolipoyllysine + CO2 (R01700, EC 1.2.4.2). Catalysed by 2-oxoglutarate dehydrogenase E1 component: 110091829.
(5) [Dihydrolipoyllysine-residue succinyltransferase] S-succinyldihydrolipoyllysine => Succinyl-CoA + Enzyme N6-(dihydrolipoyl)lysine. Succinyl-CoA + Enzyme N6-(dihydrolipoyl)lysine <=> CoA + [Dihydrolipoyllysine-residue succinyltransferase] S-succinyldihydrolipoyllysine (R02570, EC 2.3.1.61). Catalysed by 2-oxoglutarate dehydrogenase E2 component (dihydrolipoamide succinyltransferase): 110092156.
(6) Enzyme N6-(dihydrolipoyl)lysine => Enzyme N6-(lipoyl)lysine. Enzyme N6-(dihydrolipoyl)lysine + NAD+ <=> Enzyme N6-(lipoyl)lysine + NADH + H+ (R07618, EC 1.8.1.4). Catalysed by dihydrolipoyl dehydrogenase: 110095512, 110102387, 110102690.
(7) Succinyl-CoA <=> Succinate. GTP + Succinate + CoA <=> GDP + Orthophosphate + Succinyl-CoA (R00432, EC 6.2.1.4). Catalysed by succinyl-CoA synthetase alpha subunit: 110105223; succinyl-CoA synthetase beta subunit: 110095290. Alternatively: ITP + Succinate + CoA <=> IDP + Orthophosphate + Succinyl-CoA (R00727, EC 6.2.1.4). Catalysed by succinyl-CoA synthetase alpha subunit: 110105223; succinyl-CoA synthetase beta subunit: 110095290.
(8) Succinate <=> Fumarate. Quinone + Succinate <=> Hydroquinone + Fumarate (R02164, EC 1.3.5.1). Catalysed by succinate dehydrogenase (ubiquinone) flavoprotein subunit: 110098030; succinate dehydrogenase (ubiquinone) iron-sulfur subunit: 110102371; succinate dehydrogenase (ubiquinone) cytochrome b560 subunit: 110106551; succinate dehydrogenase (ubiquinone) subunit 4: 110114944.
(9) Fumarate <=> (S)-Malate. (S)-Malate <=> Fumarate + H2O (R01082, EC 4.2.1.2). Catalysed by fumarate hydratase, class II: 110102525.
(10) (S)-Malate <=> Oxaloacetate. (S)-Malate + NAD+ <=> Oxaloacetate + NADH + H+ (R00342, EC 1.1.1.37). Catalysed by malate dehydrogenase: 110113907, 110115786; malate dehydrogenase: 110100737, 110110521, 110112496, 110115455.

C4-dicarboxylic acid cycle, NAD - malic enzyme type (module M00171, complete in this genome)
(1) Phosphoenolpyruvate => Oxaloacetate. Orthophosphate + Oxaloacetate <=> H2O + Phosphoenolpyruvate + CO2 (R00345, EC 4.1.1.31). Catalysed by phosphoenolpyruvate carboxylase: 110092220, 110094765.
(2) Oxaloacetate <=> L-Aspartate. L-Aspartate + 2-Oxoglutarate <=> Oxaloacetate + L-Glutamate (R00355, EC 2.6.1.1). Catalysed by aspartate aminotransferase, cytoplasmic: 110109088; aspartate aminotransferase, mitochondrial: 110096935.
(3) L-Aspartate <=> Oxaloacetate. Reaction R00355 (110109088, 110096935), as in step 2 of module M00171.
(4) Oxaloacetate <=> (S)-Malate. Reaction R00342 (110113907, 110115786, 110100737, 110110521, 110112496, 110115455), as in step 10 of module M00009.
(5) (S)-Malate <=> Pyruvate. (S)-Malate + NAD+ <=> Pyruvate + CO2 + NADH + H+ (R00214, EC 1.1.1.39). Catalysed by malate dehydrogenase (decarboxylating): 110104377, 110105405.
(6) Pyruvate <=> L-Alanine. L-Alanine + 2-Oxoglutarate <=> Pyruvate + L-Glutamate (R00258, EC 2.6.1.2). Catalysed by alanine transaminase: 110115258, 110115260; glutamate--glyoxylate aminotransferase: 110110983.
(7) L-Alanine <=> Pyruvate. Reaction R00258 (110115258, 110115260, 110110983), as in step 6 of module M00171.
(8) Pyruvate => Phosphoenolpyruvate. ATP + Pyruvate + Orthophosphate <=> AMP + Phosphoenolpyruvate + Diphosphate (R00206, EC 2.7.9.1). Catalysed by pyruvate, orthophosphate dikinase: 110103967.

C4-dicarboxylic acid cycle, NADP - malic enzyme type (module M00172, complete in this genome)
(1) Phosphoenolpyruvate => Oxaloacetate. Reaction R00345 (110092220, 110094765), as in step 1 of module M00171.
(2) Oxaloacetate <=> (S)-Malate. (S)-Malate + NADP+ <=> Oxaloacetate + NADPH + H+ (R00343, EC 1.1.1.82). Catalysed by malate dehydrogenase (NADP+): 110099942.
(3) (S)-Malate <=> Pyruvate + CO2. (S)-Malate + NADP+ <=> Pyruvate + CO2 + NADPH + H+ (R00216, EC 1.1.1.40). Catalysed by malate dehydrogenase (oxaloacetate-decarboxylating)(NADP+): 110095662, 110097854, 110105977.
(4) Pyruvate => Phosphoenolpyruvate. Reaction R00206 (110103967), as in step 8 of module M00171.

Glycine cleavage system (module M00621, complete in this genome)
(1) Glycine + Lipoylprotein <=> [Protein]-S8-aminomethyldihydrolipoyllysine + CO2 (R03425, EC 1.4.4.2). Catalysed by glycine cleavage system P protein (glycine dehydrogenase): 110110265.
(2) [Protein]-S8-aminomethyldihydrolipoyllysine + Tetrahydrofolate <=> Dihydrolipoylprotein + 5,10-Methylenetetrahydrofolate + Ammonia (R04125, EC 2.1.2.10). Catalysed by glycine cleavage system T protein (aminomethyltransferase): 110104055.
(3) Dihydrolipoylprotein => Lipoylprotein. Dihydrolipoylprotein + NAD+ <=> Lipoylprotein + NADH + H+ (R03815, EC 1.8.1.4). Catalysed by dihydrolipoyl dehydrogenase: 110095512, 110102387, 110102690.
(4) From the substrate of step 2: Glycine + Tetrahydrofolate => Ammonia + 5,10-Methylenetetrahydrofolate. Reaction R01221 (110110265, 110095512, 110102387, 110102690, 110104055, 110092990, 110096402, 110113280), as in step 10 of module M00532.

Serine biosynthesis, glycerate-3P => serine (module M00020, complete in this genome)
(1) 3-Phospho-D-glycerate => 3-Phosphonooxypyruvate. 3-Phospho-D-glycerate + NAD+ <=> 3-Phosphonooxypyruvate + NADH + H+ (R01513, EC 1.1.1.95). Catalysed by D-3-phosphoglycerate dehydrogenase / 2-oxoglutarate reductase: 110096817.
(2) 3-Phosphonooxypyruvate => O-Phospho-L-serine. O-Phospho-L-serine + 2-Oxoglutarate <=> 3-Phosphonooxypyruvate + L-Glutamate (R04173, EC 2.6.1.52). Catalysed by phosphoserine aminotransferase: 110105483, 110116088.
(3) O-Phospho-L-serine => L-Serine. O-Phospho-L-serine + H2O <=> L-Serine + Orthophosphate (R00582, EC 3.1.3.3). Catalysed by phosphoserine phosphatase: 110104984.

Cysteine biosynthesis, serine => cysteine (module M00021, complete in this genome)
(1) L-Serine => O-Acetyl-L-serine. L-Serine + Acetyl-CoA <=> O-Acetyl-L-serine + CoA (R00586, EC 2.3.1.30). Catalysed by serine O-acetyltransferase: 110097718, 110100406, 110104691, 110110894.
(2) O-Acetyl-L-serine + Hydrogen sulfide => L-Cysteine. O-Acetyl-L-serine + Hydrogen sulfide <=> L-Cysteine + Acetate (R00897, EC 2.5.1.47). Catalysed by cysteine synthase: 110094379, 110101471, 110103299, 110113840; L-3-cyanoalanine synthase/ cysteine synthase: 110097663.

Malonate semialdehyde pathway, propanoyl-CoA => acetyl-CoA (module M00013, partly present)
(1) Propanoyl-CoA => Propenoyl-CoA. Propanoyl-CoA + Oxygen <=> Propenoyl-CoA + Hydrogen peroxide (R12356, EC 1.3.3.6). Catalysed by acyl-CoA oxidase: 110093875, 110094404, 110096114, 110096204, 110103008, 110113353.
(2) Propenoyl-CoA => 3-Hydroxypropionyl-CoA. Reaction R03045. No gene is listed for this step.
(3) 3-Hydroxypropionyl-CoA => 3-Hydroxypropanoate. 3-Hydroxypropanoate + CoA <=> 3-Hydroxypropionyl-CoA + H2O (R03158, EC 3.1.2.4). Catalysed by 3-hydroxyisobutyryl-CoA hydrolase: 110095033, 110099673, 110106912, 110114234.
(4) 3-Hydroxypropanoate => 3-Oxopropanoate. 3-Hydroxypropanoate + NAD+ <=> 3-Oxopropanoate + NADH + H+ (R01608, EC 1.1.1.59). Catalysed by 3-hydroxyisobutyrate/3-hydroxypropionate dehydrogenase: 110111413.
(5) 3-Oxopropanoate => Acetyl-CoA. 3-Oxopropanoate + CoA + NAD+ <=> Acetyl-CoA + CO2 + NADH + H+ (R00705, EC 1.2.1.18, 1.2.1.27). Catalysed by malonate-semialdehyde dehydrogenase (acetylating) / methylmalonate-semialdehyde dehydrogenase: 110113358. Alternatively: 3-Oxopropanoate + CoA + NADP+ <=> Acetyl-CoA + CO2 + NADPH + H+ (R00706, EC 1.2.1.18). Catalysed by malonate-semialdehyde dehydrogenase (acetylating) / methylmalonate-semialdehyde dehydrogenase: 110113358.

Further reactions
Acetyl-CoA => Malonyl-CoA. ATP + Acetyl-CoA + HCO3- <=> ADP + Orthophosphate + Malonyl-CoA (R00742, EC 6.4.1.2). Catalysed by acetyl-CoA carboxylase, biotin carboxylase subunit: 110105337; acetyl-CoA carboxylase carboxyl transferase subunit alpha: 110099815, 110102949; acetyl-CoA carboxylase carboxyl transferase subunit beta: accD (36482812); acetyl-CoA carboxylase biotin carboxyl carrier protein: 110096772.
Succinate semialdehyde <=> 4-Hydroxybutanoic acid. 4-Hydroxybutanoic acid + NADP+ <=> Succinate semialdehyde + H+ + NADPH (R09281, EC 1.1.1.-). Catalysed by glyoxylate/succinic semialdehyde reductase: 110097871.
Acetoacetyl-CoA <=> Acetyl-CoA. 2 Acetyl-CoA <=> CoA + Acetoacetyl-CoA (R00238, EC 2.3.1.9). Catalysed by acetyl-CoA C-acetyltransferase: 110096518.
Acetate => Acetyl-CoA. ATP + Acetate + CoA <=> AMP + Diphosphate + Acetyl-CoA (R00235, EC 6.2.1.1). Catalysed by acetyl-CoA synthetase: 110096384; acetate/butyrate---CoA ligase: 110115861.
Formate + Tetrahydrofolate => 10-Formyltetrahydrofolate. Tetrahydrofolate + Formate + ATP <=> ADP + Orthophosphate + 10-Formyltetrahydrofolate (R00943, EC 6.3.4.3). Catalysed by formate--tetrahydrofolate ligase: 110110509.
5,10-Methylenetetrahydrofolate => 5-Methyltetrahydrofolate. 5-Methyltetrahydrofolate + NAD+ <=> 5,10-Methylenetetrahydrofolate + NADH + H+ (R07168, EC 1.5.1.54). Catalysed by methylenetetrahydrofolate reductase (NADH): 110101118.
Oxaloacetate => Phosphoenolpyruvate. ATP + Oxaloacetate <=> ADP + Phosphoenolpyruvate + CO2 (R00341, EC 4.1.1.49). Catalysed by phosphoenolpyruvate carboxykinase (ATP): 110097004, 110113201.
D-Ribose 5-phosphate <=> 5-Phospho-alpha-D-ribose 1-diphosphate. ATP + D-Ribose 5-phosphate <=> AMP + 5-Phospho-alpha-D-ribose 1-diphosphate (R01049, EC 2.7.6.1). Catalysed by ribose-phosphate pyrophosphokinase: 110114247.
2-Oxoglutarate <=> L-Glutamate. L-Glutamate + NADP+ + H2O <=> 2-Oxoglutarate + Ammonia + NADPH + H+ (R00248, EC 1.4.1.3). Catalysed by glutamate dehydrogenase (NAD(P)+): 110096490, 110098719, 110101127, 110102549.
(S)-Malate <=> Acetyl-CoA + Glyoxylate. (S)-Malate + CoA <=> Acetyl-CoA + H2O + Glyoxylate (R00472, EC 2.3.3.9). Catalysed by malate synthase: 110110216.
Pyruvate => Acetyl-CoA. Pyruvate + CoA + NAD+ <=> Acetyl-CoA + CO2 + NADH + H+ (R00209, EC 1.2.1.104). Catalysed by pyruvate dehydrogenase E1 component subunit alpha: 110108967, 110113349; pyruvate dehydrogenase E1 component subunit beta: 110097501, 110103462, 110103488, 110105959; dihydrolipoyl dehydrogenase: 110095512, 110102387, 110102690; pyruvate dehydrogenase E2 component (dihydrolipoyllysine-residue acetyltransferase): 110092924, 110099718, 110104262, 110112368.
Butanoyl-CoA => Crotonoyl-CoA. Butanoyl-CoA + FAD <=> FADH2 + Crotonoyl-CoA (R01175, EC 1.3.3.6). Catalysed by acyl-CoA oxidase: 110093875, 110094404, 110096114, 110096204, 110103008, 110113353.
(S)-3-Hydroxybutanoyl-CoA <=> Acetoacetyl-CoA. (S)-3-Hydroxybutanoyl-CoA + NADP+ <=> Acetoacetyl-CoA + NADPH + H+ (R01976, EC 1.1.1.157). Catalysed by 3-hydroxybutyryl-CoA dehydrogenase: 110110976.
2-Oxoglutarate => Succinyl-CoA. 2-Oxoglutarate + CoA + NAD+ <=> Succinyl-CoA + CO2 + NADH + H+ (R08549, EC 1.2.1.105). Catalysed by 2-oxoglutarate dehydrogenase E1 component: 110091829; dihydrolipoyl dehydrogenase: 110095512, 110102387, 110102690; 2-oxoglutarate dehydrogenase E2 component (dihydrolipoamide succinyltransferase): 110092156.
alpha-D-Glucose 6-phosphate <=> beta-D-Fructose 6-phosphate (R02740, EC 5.3.1.9). Catalysed by glucose-6-phosphate isomerase: 110097894, 110113166.
L-Serine => Ammonia + Pyruvate. L-Serine <=> Pyruvate + Ammonia (R00220, EC 4.3.1.19). Catalysed by threonine dehydratase: 110104179.
Formate => CO2. Formate + NAD+ <=> H+ + CO2 + NADH (R00519, EC 1.17.1.9). Catalysed by formate dehydrogenase: 110096534.
D-Gluconic acid => 6-Phospho-D-gluconate. ATP + D-Gluconic acid <=> ADP + 6-Phospho-D-gluconate (R01737, EC 2.7.1.12). Catalysed by gluconokinase: 110114945, 114578689.
Formaldehyde => Formate. S-Formylglutathione + H2O <=> Formate + Glutathione (R00527, EC 3.1.2.12). Catalysed by S-formylglutathione hydrolase: 110105740.
Formaldehyde => Formate. S-(Hydroxymethyl)glutathione + NAD+ <=> S-Formylglutathione + NADH + H+ (R06983, EC 1.1.1.284). Catalysed by S-(hydroxymethyl)glutathione dehydrogenase / alcohol dehydrogenase: 110102151.
Formamide => Formate + Ammonia. Formamide + H2O <=> Formate + Ammonia (R00524, EC 3.5.1.49). Catalysed by formamidase: 110095497, 110095522.

Modules complete in this genome
Serine biosynthesis, glycerate-3P => serine (M00020)
Cysteine biosynthesis, serine => cysteine (M00021)
Citrate cycle, first carbon oxidation, oxaloacetate => 2-oxoglutarate (M00010)
Citrate cycle, second carbon oxidation, 2-oxoglutarate => oxaloacetate (M00011)
Glycolysis, core module involving three-carbon compounds (M00002)
Pentose phosphate pathway (Pentose phosphate cycle) (M00004)
PRPP biosynthesis, ribose-5P => PRPP (M00005)
Pentose phosphate pathway, oxidative phase, glucose-6P => ribulose-5P (M00006)
Glycolysis (Embden-Meyerhof pathway), glucose => pyruvate (M00001)
Pentose phosphate pathway, non-oxidative phase, fructose-6P => ribose-5P (M00007)
Citrate cycle (TCA cycle, Krebs cycle) (M00009)
C4-dicarboxylic acid cycle, phosphoenolpyruvate carboxykinase type (M00170)
C4-dicarboxylic acid cycle, NAD - malic enzyme type (M00171)
C4-dicarboxylic acid cycle, NADP - malic enzyme type (M00172)
Glycine cleavage system (M00621)
Photorespiration (M00532)
CAM (Crassulacean acid metabolism), dark (M00168)
Pyruvate oxidation, pyruvate => acetyl-CoA (M00307)
Reductive pentose phosphate cycle (Calvin cycle) (M00165)
CAM (Crassulacean acid metabolism), light (M00169)
